One subsystem of AGORA2 Lactobacillus gasseri 224 1, a genome-scale metabolic model of Lactobacillus gasseri 224 1, version 2.01: 8 reactions and 2 genes.
Reactions are grouped by the subsystem they have in other AGORA2 strains.

1. Glycochenodeoxycholate hydrolysis by bile salt hydrolase (EC 3.5.1.24)
   glycochenodeoxycholate + H2O => chenodeoxycholate + Glycine + H+  (extracellular)
   Genes: 679196.3.1312.peg or 679196.3.1684.peg

2. Glycocholate hydrolysis by bile salt hydrolase (EC 3.5.1.24)
   glycocholate + H2O => Cholate + Glycine + H+  (extracellular)
   Genes: 679196.3.1312.peg or 679196.3.1684.peg

3. Glycodeoxycholate hydrolysis by bile salt hydrolase (EC 3.5.1.24)
   Glycodeoxycholic Acid + H2O => deoxycholic acid + Glycine + H+  (extracellular)

4. Glycolithocholate hydrolysis by bile salt hydrolase (EC 3.5.1.24)
   glycolithocholate + H2O => lithocholate + Glycine  (extracellular)

5. Taurochenodeoxycholate hydrolysis by bile salt hydrolase (EC 3.5.1.24, EC 3.5.1.74)
   H2O + taurochenodeoxycholate => chenodeoxycholate + H+ + Taurine  (extracellular)
   Genes: 679196.3.1312.peg or 679196.3.1684.peg

6. Taurocholate hydrolysis by bile salt hydrolase (EC 3.5.1.24)
   H2O + taurocholate => Cholate + H+ + Taurine  (extracellular)
   Genes: 679196.3.1312.peg or 679196.3.1684.peg

7. Taurodeoxycholate hydrolysis by bile salt hydrolase (EC 3.5.1.24)
   H2O + Taurodeoxycholic acid => deoxycholic acid + Taurine  (extracellular)

8. Taurolithocholate hydrolysis by bile salt hydrolase (EC 3.5.1.24)
   taurolithocholate + H2O => lithocholate + Taurine  (extracellular)

Subsystem: Bile acid metabolism